Peroxisome - Staphylococcus epidermidis PM221
KEGG pathway sepp04146
Organism: Staphylococcus epidermidis PM221 (Prokaryotes > Bacteria > Bacilli > Staphylococcus)
Derived from the reference map by orthology, which does not show that the pathway is active here.
Class: Cellular Processes > Transport and catabolism

Genes:
  SEB_01394: Isocitrate dehydrogenase [NADP] [K00031; EC 1.1.1.42]
  SEB_00283: Mevalonate kinase [K00869; EC 2.7.1.36]
  SEB_00265: Long-chain-fatty-acid--CoA ligase [K01897; EC 6.2.1.3]
  SEB_01040: Catalase [K03781; EC 1.11.1.6]
  Manganese (SEB_01260): Superoxide dismutase [Fe] [K04564; EC 1.15.1.1]
